One subsystem of OCT_reduced_model_CF_WT_P2_Bio141 (LewisLabUCSD/iCHO3K), a genome-scale metabolic model of an organism or community that the file does not name: 4 reactions and 5 genes.

reaction | equation | compartment | EC | gene rule | PMID
glycogenin self-glucosylation | 8 udpglucose + tyr-194 of apo-glycogenin protein (primer for glycogen synthesis) => 8 H+ + 8 udp c9h11n2o12p2 + primed glycogenin (glycogenin-8[1,4-glc]) | cytosol | - | (Gyg1 and Gys2) or (Gyg1 and Gys1) | -
glycogen synthase (ggn -> glygn1) | 3 udpglucose + primed glycogenin (glycogenin-8[1,4-glc]) => 3 H+ + 3 udp c9h11n2o12p2 + glycogen, structure 1 (glycogenin-11[1,4-glc]) | cytosol | - | (Gyg1 and Gys2) or (Gyg1 and Gys1) | -
1,4-alpha-glucan branching enzyme (glygn1 -> glygn2) | glycogen, structure 1 (glycogenin-11[1,4-glc]) => glycogen, structure 2 (glycogenin-1,6-{7[1,4-glc], 4[1,4-glc]}) | cytosol | - | Gbe1 | -
UDPglucose 6-dehydrogenase | h2o + 2 NAD+ + udpglucose => 3 H+ + 2 NADH + udp-d-glucuronate | cytosol | 1.1.1.22 | LOC100767827 | -

Subsystem: STARCH AND SUCROSE METABOLISM